Riboflavin metabolism in Homo sapiens
Subsystem of blankName (saracardoso/Metabolic_Models), a genome-scale metabolic model of Homo sapiens. It holds 6 reactions and 13 genes.

1. MAR06509, EC 3.6.1.9, 3.6.1.18
   FAD + H2O => AMP + FMN + 2 H+  (cytosol)
   Genes: ENPP3 or ENPP1
   Evidence: PMID 11579996, 11946484, 1315502, 5636362, 8881717, 9211338 Closed in the default model.

2. MAR06507, EC 3.1.3.2
   FMN + H2O => Pi + riboflavin  (cytosol)
   Genes: ACP3 or ACP5 or ACP4 or ACP1 or PXYLP1 or ACP6 or ACP7
   Evidence: PMID 12623014, 14630025 Closed in the default model.

3. MAR06506, EC 2.7.1.26
   ATP + riboflavin => ADP + FMN + H+  (cytosol)
   Genes: RFK
   Evidence: PMID 12623014, 14630025

4. MAR06508, EC 2.7.7.2
   ATP + FMN + H+ => FAD + PPi  (cytosol)
   Genes: FLAD1 or LENEP
   Evidence: PMID 16643857, 2157358, 6298797

5. MAR06510, EC 1.5.1.38
   FAD + H+ + NADH => FADH2 + NAD+  (cytosol)
   Evidence: PMID 10620517 Closed in the default model.

6. MAR06511, EC 1.5.1.30
   FAD + H+ + NADPH => FADH2 + NADP+  (cytosol)
   Genes: BLVRB
   Evidence: PMID 10620517